One subsystem of Lactobacillus paracasei strain IIA (Tjmoutinho/Lactobacillus), a genome-scale metabolic model of Lacticaseibacillus paracasei: 3 reactions and 2 genes.
The model file names no subsystems; reactions are grouped by the subsystem or pathway that their identifiers have in BiGG, VMH, KEGG or MetaCyc, so a group may be only a fragment of its pathway.

1. ATP:riboflavin 5'-phosphotransferase, EC 2.7.1.26
   ATP + Riboflavin ⇌ ADP + FMN + H+  (cytosol)
   Genes: 1597__SBML_DOToSBML_DOT__peg_._202 and 1597__SBML_DOToSBML_DOT__peg_._202

2. ATP:FMN adenylyltransferase, EC 2.7.7.2
   ATP + FMN → PPi + FAD  (cytosol)
   Genes: 1597__SBML_DOToSBML_DOT__peg_._202 and 1597__SBML_DOToSBML_DOT__peg_._202

3. 2,5-Diamino-6-hydroxy-4-(5-phosphoribosylamino)-pyrimidine 2-aminohydrolase, EC 3.5.4.26
   H2O + H+ + 2,5-Diamino-6-(5'-phosphoribosylamino)-4-pyrimidineone → NH3 + 5-Amino-6--5-phosphoribosylaminouracil  (cytosol)
   Genes: 1597__SBML_DOToSBML_DOT__peg_._640

Genes: 1597__SBML_DOToSBML_DOT__peg_._202, 1597__SBML_DOToSBML_DOT__peg_._640

Subsystem: Riboflavin metabolism